A KEGG organism pathway
Organism: Rhizobium sp. WYJ-E13 (Prokaryotes > Bacteria > Alphaproteobacteria > Rhizobium)
Projected from a reference pathway through KEGG orthologs, so not all of it need apply to this organism.

[Reaction sequence 1]
(1) Acetyl-[acyl-carrier protein] + Malonyl-[acyl-carrier protein] => Acetoacetyl-[acp]. Acetyl-[acyl-carrier protein] + Malonyl-[acyl-carrier protein] <=> Acetoacetyl-[acp] + CO2 + Acyl-carrier protein (R04355, EC 2.3.1.179, 2.3.1.41). Catalysed by 3-oxoacyl-[acyl-carrier-protein] synthase I: fabB (KQ933_20150); 3-oxoacyl-[acyl-carrier-protein] synthase II: fabF (KQ933_04515), fabF (KQ933_07230), KQ933_11820, KQ933_11825.
(2) Acetoacetyl-[acp] <=> (3R)-3-Hydroxybutanoyl-[acyl-carrier protein]. (3R)-3-Hydroxybutanoyl-[acyl-carrier protein] + NADP+ <=> Acetoacetyl-[acp] + NADPH + H+ (R04533, EC 1.1.1.100). Catalysed by 3-oxoacyl-[acyl-carrier protein] reductase: KQ933_03975, fabG (KQ933_04505), KQ933_09700, KQ933_15030, KQ933_15425, KQ933_18145, KQ933_21820, KQ933_26150, KQ933_26585, KQ933_27720, KQ933_31960, KQ933_33210.
(3) (3R)-3-Hydroxybutanoyl-[acyl-carrier protein] <=> But-2-enoyl-[acyl-carrier protein]. (3R)-3-Hydroxybutanoyl-[acyl-carrier protein] <=> But-2-enoyl-[acyl-carrier protein] + H2O (R04428, EC 4.2.1.59). Catalysed by 3-hydroxyacyl-[acyl-carrier protein] dehydratase / trans-2-decenoyl-[acyl-carrier protein] isomerase: fabA (KQ933_20145); 3-hydroxyacyl-[acyl-carrier-protein] dehydratase: fabZ (KQ933_06720), KQ933_11830.
(4) But-2-enoyl-[acyl-carrier protein] <=> Butyryl-[acp]. Butyryl-[acp] + NAD+ <=> But-2-enoyl-[acyl-carrier protein] + NADH + H+ (R04429, EC 1.3.1.9). Catalysed by enoyl-[acyl-carrier protein] reductase I: fabI (KQ933_02515), fabI (KQ933_09395), fabI (KQ933_20155). Alternatively: Butyryl-[acp] + NADP+ <=> But-2-enoyl-[acyl-carrier protein] + NADPH + H+ (R04430, EC 1.3.1.10). Catalysed by enoyl-[acyl-carrier protein] reductase I: fabI.
(5) Butyryl-[acp] + Malonyl-[acyl-carrier protein] => 3-Oxohexanoyl-[acp]. Butyryl-[acp] + Malonyl-[acyl-carrier protein] <=> 3-Oxohexanoyl-[acp] + CO2 + Acyl-carrier protein (R04952, EC 2.3.1.179, 2.3.1.41). Catalysed by 3-oxoacyl-[acyl-carrier-protein] synthase I: fabB; 3-oxoacyl-[acyl-carrier-protein] synthase II: fabF, KQ933_11820, KQ933_11825.
(6) 3-Oxohexanoyl-[acp] <=> (3R)-3-Hydroxyhexanoyl-[acyl-carrier protein]. (3R)-3-Hydroxyhexanoyl-[acyl-carrier protein] + NADP+ <=> 3-Oxohexanoyl-[acp] + NADPH + H+ (R04953, EC 1.1.1.100). Catalysed by 3-oxoacyl-[acyl-carrier protein] reductase: KQ933_03975, fabG, KQ933_09700, KQ933_15030, KQ933_15425, KQ933_18145, KQ933_21820, KQ933_26150, KQ933_26585, KQ933_27720, KQ933_31960, KQ933_33210.
(7) (3R)-3-Hydroxyhexanoyl-[acyl-carrier protein] <=> trans-Hex-2-enoyl-[acp]. (3R)-3-Hydroxyhexanoyl-[acyl-carrier protein] <=> trans-Hex-2-enoyl-[acp] + H2O (R04954, EC 4.2.1.59). Catalysed by 3-hydroxyacyl-[acyl-carrier protein] dehydratase / trans-2-decenoyl-[acyl-carrier protein] isomerase: fabA; 3-hydroxyacyl-[acyl-carrier-protein] dehydratase: fabZ, KQ933_11830.
(8) trans-Hex-2-enoyl-[acp] <=> Hexanoyl-[acp]. Hexanoyl-[acp] + NAD+ <=> trans-Hex-2-enoyl-[acp] + NADH + H+ (R04955, EC 1.3.1.9). Catalysed by enoyl-[acyl-carrier protein] reductase I: fabI. Alternatively: Hexanoyl-[acp] + NADP+ <=> trans-Hex-2-enoyl-[acp] + NADPH + H+ (R04956, EC 1.3.1.10). Catalysed by enoyl-[acyl-carrier protein] reductase I: fabI.
(9) Hexanoyl-[acp] + Malonyl-[acyl-carrier protein] => 3-Oxooctanoyl-[acp]. Hexanoyl-[acp] + Malonyl-[acyl-carrier protein] <=> 3-Oxooctanoyl-[acp] + CO2 + Acyl-carrier protein (R04957, EC 2.3.1.179, 2.3.1.41). Catalysed by 3-oxoacyl-[acyl-carrier-protein] synthase I: fabB; 3-oxoacyl-[acyl-carrier-protein] synthase II: fabF, KQ933_11820, KQ933_11825.
(10) 3-Oxooctanoyl-[acp] <=> (3R)-3-Hydroxyoctanoyl-[acyl-carrier protein]. (3R)-3-Hydroxyoctanoyl-[acyl-carrier protein] + NADP+ <=> 3-Oxooctanoyl-[acp] + NADPH + H+ (R04536, EC 1.1.1.100). Catalysed by 3-oxoacyl-[acyl-carrier protein] reductase: KQ933_03975, fabG, KQ933_09700, KQ933_15030, KQ933_15425, KQ933_18145, KQ933_21820, KQ933_26150, KQ933_26585, KQ933_27720, KQ933_31960, KQ933_33210.
(11) (3R)-3-Hydroxyoctanoyl-[acyl-carrier protein] <=> trans-Oct-2-enoyl-[acp]. (3R)-3-Hydroxyoctanoyl-[acyl-carrier protein] <=> trans-Oct-2-enoyl-[acp] + H2O (R04537, EC 4.2.1.59). Catalysed by 3-hydroxyacyl-[acyl-carrier protein] dehydratase / trans-2-decenoyl-[acyl-carrier protein] isomerase: fabA; 3-hydroxyacyl-[acyl-carrier-protein] dehydratase: fabZ, KQ933_11830.
(12) trans-Oct-2-enoyl-[acp] <=> Octanoyl-[acp]. Octanoyl-[acp] + NAD+ <=> trans-Oct-2-enoyl-[acp] + NADH + H+ (R04958, EC 1.3.1.9). Catalysed by enoyl-[acyl-carrier protein] reductase I: fabI. Alternatively: Octanoyl-[acp] + NADP+ <=> trans-Oct-2-enoyl-[acp] + NADPH + H+ (R04959, EC 1.3.1.10). Catalysed by enoyl-[acyl-carrier protein] reductase I: fabI.
(13) Octanoyl-[acp] + Malonyl-[acyl-carrier protein] => 3-Oxodecanoyl-[acp]. Octanoyl-[acp] + Malonyl-[acyl-carrier protein] <=> 3-Oxodecanoyl-[acp] + CO2 + Acyl-carrier protein (R04960, EC 2.3.1.179, 2.3.1.41). Catalysed by 3-oxoacyl-[acyl-carrier-protein] synthase I: fabB; 3-oxoacyl-[acyl-carrier-protein] synthase II: fabF, KQ933_11820, KQ933_11825.
(14) 3-Oxodecanoyl-[acp] <=> (3R)-3-Hydroxydecanoyl-[acyl-carrier protein]. (3R)-3-Hydroxydecanoyl-[acyl-carrier protein] + NADP+ <=> 3-Oxodecanoyl-[acp] + NADPH (R04534, EC 1.1.1.100). Catalysed by 3-oxoacyl-[acyl-carrier protein] reductase: KQ933_03975, fabG, KQ933_09700, KQ933_15030, KQ933_15425, KQ933_18145, KQ933_21820, KQ933_26150, KQ933_26585, KQ933_27720, KQ933_31960, KQ933_33210.
(15) (3R)-3-Hydroxydecanoyl-[acyl-carrier protein] <=> trans-Dec-2-enoyl-[acp]. (3R)-3-Hydroxydecanoyl-[acyl-carrier protein] <=> trans-Dec-2-enoyl-[acp] + H2O (R04535, EC 4.2.1.59). Catalysed by 3-hydroxyacyl-[acyl-carrier protein] dehydratase / trans-2-decenoyl-[acyl-carrier protein] isomerase: fabA; 3-hydroxyacyl-[acyl-carrier-protein] dehydratase: fabZ, KQ933_11830.
(16) trans-Dec-2-enoyl-[acp] <=> Decanoyl-[acp]. Decanoyl-[acp] + NAD+ <=> trans-Dec-2-enoyl-[acp] + NADH + H+ (R04961, EC 1.3.1.9). Catalysed by enoyl-[acyl-carrier protein] reductase I: fabI. Alternatively: Decanoyl-[acp] + NADP+ <=> trans-Dec-2-enoyl-[acp] + NADPH + H+ (R04962, EC 1.3.1.10). Catalysed by enoyl-[acyl-carrier protein] reductase I: fabI.
(17) Decanoyl-[acp] + Malonyl-[acyl-carrier protein] => 3-Oxododecanoyl-[acp]. Decanoyl-[acp] + Malonyl-[acyl-carrier protein] <=> 3-Oxododecanoyl-[acp] + CO2 + Acyl-carrier protein (R04963, EC 2.3.1.179, 2.3.1.41). Catalysed by 3-oxoacyl-[acyl-carrier-protein] synthase I: fabB; 3-oxoacyl-[acyl-carrier-protein] synthase II: fabF, KQ933_11820, KQ933_11825.
(18) 3-Oxododecanoyl-[acp] <=> (3R)-3-Hydroxydodecanoyl-[acyl-carrier protein]. (3R)-3-Hydroxydodecanoyl-[acyl-carrier protein] + NADP+ <=> 3-Oxododecanoyl-[acp] + NADPH + H+ (R04964, EC 1.1.1.100). Catalysed by 3-oxoacyl-[acyl-carrier protein] reductase: KQ933_03975, fabG, KQ933_09700, KQ933_15030, KQ933_15425, KQ933_18145, KQ933_21820, KQ933_26150, KQ933_26585, KQ933_27720, KQ933_31960, KQ933_33210.
(19) (3R)-3-Hydroxydodecanoyl-[acyl-carrier protein] <=> trans-Dodec-2-enoyl-[acp]. (3R)-3-Hydroxydodecanoyl-[acyl-carrier protein] <=> trans-Dodec-2-enoyl-[acp] + H2O (R04965, EC 4.2.1.59). Catalysed by 3-hydroxyacyl-[acyl-carrier protein] dehydratase / trans-2-decenoyl-[acyl-carrier protein] isomerase: fabA; 3-hydroxyacyl-[acyl-carrier-protein] dehydratase: fabZ, KQ933_11830.
(20) trans-Dodec-2-enoyl-[acp] <=> Dodecanoyl-[acyl-carrier protein]. Dodecanoyl-[acyl-carrier protein] + NAD+ <=> trans-Dodec-2-enoyl-[acp] + NADH + H+ (R04724, EC 1.3.1.9). Catalysed by enoyl-[acyl-carrier protein] reductase I: fabI. Alternatively: Dodecanoyl-[acyl-carrier protein] + NADP+ <=> trans-Dodec-2-enoyl-[acp] + NADPH + H+ (R04725, EC 1.3.1.10). Catalysed by enoyl-[acyl-carrier protein] reductase I: fabI.
(21) Dodecanoyl-[acyl-carrier protein] + Malonyl-[acyl-carrier protein] => 3-Oxotetradecanoyl-[acp]. Dodecanoyl-[acyl-carrier protein] + Malonyl-[acyl-carrier protein] <=> 3-Oxotetradecanoyl-[acp] + CO2 + Acyl-carrier protein (R04726, EC 2.3.1.179, 2.3.1.41). Catalysed by 3-oxoacyl-[acyl-carrier-protein] synthase I: fabB; 3-oxoacyl-[acyl-carrier-protein] synthase II: fabF, KQ933_11820, KQ933_11825.
(22) 3-Oxotetradecanoyl-[acp] <=> (3R)-3-Hydroxytetradecanoyl-[acyl-carrier protein]. (3R)-3-Hydroxytetradecanoyl-[acyl-carrier protein] + NADP+ <=> 3-Oxotetradecanoyl-[acp] + NADPH + H+ (R04566, EC 1.1.1.100). Catalysed by 3-oxoacyl-[acyl-carrier protein] reductase: KQ933_03975, fabG, KQ933_09700, KQ933_15030, KQ933_15425, KQ933_18145, KQ933_21820, KQ933_26150, KQ933_26585, KQ933_27720, KQ933_31960, KQ933_33210.
(23) (3R)-3-Hydroxytetradecanoyl-[acyl-carrier protein] <=> trans-Tetradec-2-enoyl-[acp]. (3R)-3-Hydroxytetradecanoyl-[acyl-carrier protein] <=> trans-Tetradec-2-enoyl-[acp] + H2O (R04568, EC 4.2.1.59). Catalysed by 3-hydroxyacyl-[acyl-carrier protein] dehydratase / trans-2-decenoyl-[acyl-carrier protein] isomerase: fabA; 3-hydroxyacyl-[acyl-carrier-protein] dehydratase: fabZ, KQ933_11830.
(24) trans-Tetradec-2-enoyl-[acp] <=> Tetradecanoyl-[acp]. Tetradecanoyl-[acp] + NAD+ <=> trans-Tetradec-2-enoyl-[acp] + NADH + H+ (R04966, EC 1.3.1.9). Catalysed by enoyl-[acyl-carrier protein] reductase I: fabI. Alternatively: Tetradecanoyl-[acp] + NADP+ <=> trans-Tetradec-2-enoyl-[acp] + NADPH + H+ (R04967, EC 1.3.1.10). Catalysed by enoyl-[acyl-carrier protein] reductase I: fabI.
(25) Tetradecanoyl-[acp] + Malonyl-[acyl-carrier protein] => 3-Oxohexadecanoyl-[acp]. Tetradecanoyl-[acp] + Malonyl-[acyl-carrier protein] <=> 3-Oxohexadecanoyl-[acp] + CO2 + Acyl-carrier protein (R04968, EC 2.3.1.179, 2.3.1.41). Catalysed by 3-oxoacyl-[acyl-carrier-protein] synthase I: fabB; 3-oxoacyl-[acyl-carrier-protein] synthase II: fabF, KQ933_11820, KQ933_11825.
(26) 3-Oxohexadecanoyl-[acp] <=> (3R)-3-Hydroxypalmitoyl-[acyl-carrier protein]. (3R)-3-Hydroxypalmitoyl-[acyl-carrier protein] + NADP+ <=> 3-Oxohexadecanoyl-[acp] + NADPH + H+ (R04543, EC 1.1.1.100). Catalysed by 3-oxoacyl-[acyl-carrier protein] reductase: KQ933_03975, fabG, KQ933_09700, KQ933_15030, KQ933_15425, KQ933_18145, KQ933_21820, KQ933_26150, KQ933_26585, KQ933_27720, KQ933_31960, KQ933_33210.
(27) (3R)-3-Hydroxypalmitoyl-[acyl-carrier protein] <=> trans-Hexadec-2-enoyl-[acp]. (3R)-3-Hydroxypalmitoyl-[acyl-carrier protein] <=> trans-Hexadec-2-enoyl-[acp] + H2O (R04544, EC 4.2.1.59). Catalysed by 3-hydroxyacyl-[acyl-carrier protein] dehydratase / trans-2-decenoyl-[acyl-carrier protein] isomerase: fabA; 3-hydroxyacyl-[acyl-carrier-protein] dehydratase: fabZ, KQ933_11830.
(28) trans-Hexadec-2-enoyl-[acp] <=> Hexadecanoyl-[acp]. Hexadecanoyl-[acp] + NAD+ <=> trans-Hexadec-2-enoyl-[acp] + NADH + H+ (R04969, EC 1.3.1.9). Catalysed by enoyl-[acyl-carrier protein] reductase I: fabI. Alternatively: Hexadecanoyl-[acp] + NADP+ <=> trans-Hexadec-2-enoyl-[acp] + NADPH + H+ (R04970, EC 1.3.1.10). Catalysed by enoyl-[acyl-carrier protein] reductase I: fabI.

[Reaction sequence 2 (genes listed for only part of it)]
(1) Acetyl-CoA <=> Malonyl-CoA. ATP + Acetyl-CoA + HCO3- <=> ADP + Orthophosphate + Malonyl-CoA (R00742, EC 6.4.1.2). Catalysed by acetyl-CoA carboxylase, biotin carboxylase subunit: accC (KQ933_06340); acetyl-CoA carboxylase carboxyl transferase subunit alpha: KQ933_18005; acetyl-CoA carboxylase carboxyl transferase subunit beta: accD (KQ933_19680); acetyl-CoA carboxylase biotin carboxyl carrier protein: accB (KQ933_06345).
(2) Malonyl-CoA => Malonyl-[acyl-carrier protein]. Malonyl-CoA + Acyl-carrier protein <=> CoA + Malonyl-[acyl-carrier protein] (R01626, EC 2.3.1.39). Catalysed by [acyl-carrier-protein] S-malonyltransferase: fabD (KQ933_04500).
(3) From the substrate of step 1: Acetyl-CoA => Acetyl-[acyl-carrier protein]. Reaction R01624. No gene is listed for this step.
(4) Acetyl-[acyl-carrier protein] + Malonyl-[acyl-carrier protein] => Acetoacetyl-[acp]. Reaction R04355 (fabB, fabF, KQ933_11820, KQ933_11825), as in step 1 of reaction sequence 1.
  Alternative to steps 3-4: Acetyl-CoA + Malonyl-[acyl-carrier protein] => Acetoacetyl-[acp]. Acetyl-CoA + Malonyl-[acyl-carrier protein] <=> Acetoacetyl-[acp] + CoA + CO2 (R10707, EC 2.3.1.180). Catalysed by 3-oxoacyl-[acyl-carrier-protein] synthase III: KQ933_04880, KQ933_23825.

[Further reactions]
  Hexadecanoic acid => Palmitoyl-CoA. ATP + Hexadecanoic acid + CoA <=> AMP + Palmitoyl-CoA + Diphosphate (R01280, EC 6.2.1.3). Catalysed by long-chain-fatty-acid---CoA ligase: KQ933_00550.
  Acyl-[acyl-carrier protein] + Malonyl-[acyl-carrier protein] => 3-Oxoacyl-[acyl-carrier protein]. Acyl-[acyl-carrier protein] + Malonyl-[acyl-carrier protein] <=> 3-Oxoacyl-[acyl-carrier protein] + CO2 + Acyl-carrier protein (R02768, EC 2.3.1.179, 2.3.1.41). Catalysed by 3-oxoacyl-[acyl-carrier-protein] synthase I: fabB; 3-oxoacyl-[acyl-carrier-protein] synthase II: fabF, KQ933_11820, KQ933_11825.
  3-Oxoacyl-[acyl-carrier protein] <=> (3R)-3-Hydroxyacyl-[acyl-carrier protein]. (3R)-3-Hydroxyacyl-[acyl-carrier protein] + NADP+ <=> 3-Oxoacyl-[acyl-carrier protein] + NADPH + H+ (R02767, EC 1.1.1.100). Catalysed by 3-oxoacyl-[acyl-carrier protein] reductase: KQ933_03975, fabG, KQ933_09700, KQ933_15030, KQ933_15425, KQ933_18145, KQ933_21820, KQ933_26150, KQ933_26585, KQ933_27720, KQ933_31960, KQ933_33210.
  (3R)-3-Hydroxyacyl-[acyl-carrier protein] <=> trans-2,3-Dehydroacyl-[acyl-carrier protein]. (3R)-3-Hydroxyacyl-[acyl-carrier protein] <=> trans-2,3-Dehydroacyl-[acyl-carrier protein] + H2O (R10208, EC 4.2.1.59). Catalysed by 3-hydroxyacyl-[acyl-carrier protein] dehydratase / trans-2-decenoyl-[acyl-carrier protein] isomerase: fabA; 3-hydroxyacyl-[acyl-carrier-protein] dehydratase: fabZ, KQ933_11830.
  trans-2,3-Dehydroacyl-[acyl-carrier protein] <=> Acyl-[acyl-carrier protein]. Acyl-[acyl-carrier protein] + NAD+ <=> trans-2,3-Dehydroacyl-[acyl-carrier protein] + NADH + H+ (R01403, EC 1.3.1.9). Catalysed by enoyl-[acyl-carrier protein] reductase I: fabI.
  trans-2,3-Dehydroacyl-[acyl-carrier protein] <=> Acyl-[acyl-carrier protein]. Acyl-[acyl-carrier protein] + NADP+ <=> trans-2,3-Dehydroacyl-[acyl-carrier protein] + NADPH + H+ (R01404, EC 1.3.1.10). Catalysed by enoyl-[acyl-carrier protein] reductase I: fabI.
  Hexadecanoyl-[acp] + Malonyl-[acyl-carrier protein] => 3-Oxostearoyl-[acp]. Hexadecanoyl-[acp] + Malonyl-[acyl-carrier protein] <=> 3-Oxostearoyl-[acp] + Acyl-carrier protein + CO2 (R07762, EC 2.3.1.179, 2.3.1.41). Catalysed by 3-oxoacyl-[acyl-carrier-protein] synthase I: fabB; 3-oxoacyl-[acyl-carrier-protein] synthase II: fabF, KQ933_11820, KQ933_11825.
  3-Oxostearoyl-[acp] <=> (3R)-3-Hydroxyoctadecanoyl-[acyl-carrier protein]. 3-Oxostearoyl-[acp] + NADPH + H+ <=> (3R)-3-Hydroxyoctadecanoyl-[acyl-carrier protein] + NADP+ (R07763, EC 1.1.1.100). Catalysed by 3-oxoacyl-[acyl-carrier protein] reductase: KQ933_03975, fabG, KQ933_09700, KQ933_15030, KQ933_15425, KQ933_18145, KQ933_21820, KQ933_26150, KQ933_26585, KQ933_27720, KQ933_31960, KQ933_33210.
  (3R)-3-Hydroxyoctadecanoyl-[acyl-carrier protein] <=> (2E)-Octadecenoyl-[acp]. (3R)-3-Hydroxyoctadecanoyl-[acyl-carrier protein] <=> (2E)-Octadecenoyl-[acp] + H2O (R07764, EC 2.3.1.-, 4.2.1.-). Catalysed by 3-hydroxyacyl-[acyl-carrier-protein] dehydratase: fabZ, KQ933_11830.
  (2E)-Octadecenoyl-[acp] <=> Octadecanoyl-[acyl-carrier protein]. (2E)-Octadecenoyl-[acp] + NADH + H+ <=> Octadecanoyl-[acyl-carrier protein] + NAD+ (R07765, EC 1.3.1.9). Catalysed by enoyl-[acyl-carrier protein] reductase I: fabI.
  trans-Dec-2-enoyl-[acp] <=> cis-Dec-3-enoyl-[acp] (R07639, EC 5.3.3.14). Catalysed by 3-hydroxyacyl-[acyl-carrier protein] dehydratase / trans-2-decenoyl-[acyl-carrier protein] isomerase: fabA.
  Long-chain fatty acid => Long-chain acyl-CoA. ATP + Long-chain fatty acid + CoA <=> AMP + Diphosphate + Long-chain acyl-CoA (R00390, EC 6.2.1.3). Catalysed by long-chain-fatty-acid---CoA ligase: KQ933_00550.

[Other genes on the map]
  KQ933_04510: acyl carrier protein [K02078]

The pathway described above: Fatty acid biosynthesis - Rhizobium sp. WYJ-E13
KEGG pathway rhiw00061
Class: Metabolism > Lipid metabolism

[Modules complete in this genome]
  beta-Oxidation, acyl-CoA synthesis (M00086)
  Fatty acid biosynthesis, initiation (M00082)
  Fatty acid biosynthesis, elongation (M00083)
